Benzoate Catabolism Pathway (benABCD Operon Activation) (SMP0535241)

Organism: Bacteroides fragilis NCTC 9343
Category: Metabolite Pathway / Metabolic
Propagated by homology from SMP0290488

Description
The benzoate catabolism pathway is a key metabolic pathway that allows bacteria to utilize benzoate as a carbon source and involves the conversion of benzoate into intermediates that can enter the citric acid cycle. The benABCD operon responsible contains 4 genes benA, benB, benC, benD. The operon is activated by the benM gene which encodes for a transcriptional regulator and is outside of this operon. This operon is activated in the presence of benzoate, which binds to the transcriptional regulator, enhancing its ability to bind the promoter and facilitate RNA polymerase recruitment, thus initiating transcription. benA encodes benzoate 1,2-dioxygenase alpha subunit, which is part of the enzyme complex that catalyzes the initial dioxygenation of benzoate to form catechol which enters the catechil ortho-cleavage pathway and eventually feeds the TCA cycle. benB encodes benzoate 1,2-dioxygenase beta subunit, which works in conjunction with BenA to catalyze the same reaction. benC encodes a reductase that reduces NAD to NADH which is required in the BenAB complex for the dioxygenation reaction to form dihydrodiol. benD encodes cis-1,2-dihydroxycyclohexa-3,5-diene-1-carboxylate dehydrogenase, which converts the intermediate product (dihydrodiol) into catechol. Additionally, the operon is influenced by benK and benP which are also outside of the operon and encode for membrane transporters involved in the uptake of benzoate into the cell.